# Biosynthesis of secondary metabolites - Blochmannia endosymbiont of Camponotus (Colobopsis) obliquus 757 (part 1 of 2)
KEGG pathway ben01110
Organism: Blochmannia endosymbiont of Camponotus (Colobopsis) obliquus 757 (Prokaryotes > Bacteria > Enterobacteria > Blochmanniella)
Projected from a reference pathway through KEGG orthologs, so not all of it need apply to this organism.
Class: Pathway map

## Valine/isoleucine biosynthesis, pyruvate => valine / 2-oxobutanoate => isoleucine (module M00019, complete in this genome)
(1) Pyruvate <=> (S)-2-Acetolactate. (S)-2-Acetolactate + CO2 <=> 2 Pyruvate (R00226, EC 2.2.1.6). Catalysed by acetolactate synthase I/II/III large subunit: ilvG (BOBLI757_601); acetolactate synthase II small subunit: ilvM (BOBLI757_600).
(2) (S)-2-Acetolactate <=> 3-Hydroxy-3-methyl-2-oxobutanoic acid (R05071, EC 1.1.1.86). Catalysed by ketol-acid reductoisomerase: ilvC (BOBLI757_597).
(3) 3-Hydroxy-3-methyl-2-oxobutanoic acid <=> (R)-2,3-Dihydroxy-3-methylbutanoate. (R)-2,3-Dihydroxy-3-methylbutanoate + NADP+ <=> 3-Hydroxy-3-methyl-2-oxobutanoic acid + NADPH + H+ (R04440, EC 1.1.1.86). Catalysed by ketol-acid reductoisomerase: ilvC.
* Alternative to steps 2-3: (S)-2-Acetolactate => (R)-2,3-Dihydroxy-3-methylbutanoate. (R)-2,3-Dihydroxy-3-methylbutanoate + NADP+ <=> (S)-2-Acetolactate + NADPH + H+ (R04439, EC 1.1.1.86). Catalysed by ketol-acid reductoisomerase: ilvC.
(4) (R)-2,3-Dihydroxy-3-methylbutanoate <=> 3-Methyl-2-oxobutanoic acid. (R)-2,3-Dihydroxy-3-methylbutanoate <=> 3-Methyl-2-oxobutanoic acid + H2O (R04441, EC 4.2.1.9). Catalysed by dihydroxy-acid dehydratase: ilvD (BOBLI757_598).
(5) 3-Methyl-2-oxobutanoic acid <=> L-Valine. L-Valine + 2-Oxoglutarate <=> 3-Methyl-2-oxobutanoic acid + L-Glutamate (R01214, EC 2.6.1.42). Catalysed by branched-chain amino acid aminotransferase: ilvE (BOBLI757_599).
(6) New starting compound: 2-Oxobutanoate <=> (S)-2-Aceto-2-hydroxybutanoate. Pyruvate + 2-Oxobutanoate <=> (S)-2-Aceto-2-hydroxybutanoate + CO2 (R08648, EC 2.2.1.6). Catalysed by acetolactate synthase I/II/III large subunit: ilvG; acetolactate synthase II small subunit: ilvM.
(7) (S)-2-Aceto-2-hydroxybutanoate <=> (R)-3-Hydroxy-3-methyl-2-oxopentanoate (R05069, EC 1.1.1.86). Catalysed by ketol-acid reductoisomerase: ilvC.
(8) (R)-3-Hydroxy-3-methyl-2-oxopentanoate <=> (R)-2,3-Dihydroxy-3-methylpentanoate. (R)-2,3-Dihydroxy-3-methylpentanoate + NADP+ <=> (R)-3-Hydroxy-3-methyl-2-oxopentanoate + NADPH + H+ (R05068, EC 1.1.1.86). Catalysed by ketol-acid reductoisomerase: ilvC.
(9) (R)-2,3-Dihydroxy-3-methylpentanoate <=> (S)-3-Methyl-2-oxopentanoic acid. (R)-2,3-Dihydroxy-3-methylpentanoate <=> (S)-3-Methyl-2-oxopentanoic acid + H2O (R05070, EC 4.2.1.9). Catalysed by dihydroxy-acid dehydratase: ilvD.
(10) (S)-3-Methyl-2-oxopentanoic acid <=> L-Isoleucine. L-Isoleucine + 2-Oxoglutarate <=> (S)-3-Methyl-2-oxopentanoic acid + L-Glutamate (R02199, EC 2.6.1.42). Catalysed by branched-chain amino acid aminotransferase: ilvE.

## Histidine biosynthesis, PRPP => histidine (module M00026, complete in this genome)
(1) 5-Phospho-alpha-D-ribose 1-diphosphate <=> 1-(5-Phospho-D-ribosyl)-ATP. 1-(5-Phospho-D-ribosyl)-ATP + Diphosphate <=> ATP + 5-Phospho-alpha-D-ribose 1-diphosphate (R01071, EC 2.4.2.17). Catalysed by ATP phosphoribosyltransferase: hisG (BOBLI757_467).
(2) 1-(5-Phospho-D-ribosyl)-ATP <=> Phosphoribosyl-AMP. 1-(5-Phospho-D-ribosyl)-ATP + H2O <=> Phosphoribosyl-AMP + Diphosphate (R04035, EC 3.6.1.31). Catalysed by phosphoribosyl-AMP cyclohydrolase / phosphoribosyl-ATP pyrophosphohydrolase: hisI (BOBLI757_474).
(3) Phosphoribosyl-AMP <=> 5-(5-Phospho-D-ribosylaminoformimino)-1-(5-phosphoribosyl)-imidazole-4-carboxamide. Phosphoribosyl-AMP + H2O <=> 5-(5-Phospho-D-ribosylaminoformimino)-1-(5-phosphoribosyl)-imidazole-4-carboxamide (R04037, EC 3.5.4.19). Catalysed by phosphoribosyl-AMP cyclohydrolase / phosphoribosyl-ATP pyrophosphohydrolase: hisI.
(4) 5-(5-Phospho-D-ribosylaminoformimino)-1-(5-phosphoribosyl)-imidazole-4-carboxamide <=> N-(5'-Phospho-D-1'-ribulosylformimino)-5-amino-1-(5''-phospho-D-ribosyl)-4-imidazolecarboxamide (R04640, EC 5.3.1.16). Catalysed by phosphoribosylformimino-5-aminoimidazole carboxamide ribotide isomerase: hisA (BOBLI757_472).
(5) N-(5'-Phospho-D-1'-ribulosylformimino)-5-amino-1-(5''-phospho-D-ribosyl)-4-imidazolecarboxamide <=> D-erythro-1-(Imidazol-4-yl)glycerol 3-phosphate. N-(5'-Phospho-D-1'-ribulosylformimino)-5-amino-1-(5''-phospho-D-ribosyl)-4-imidazolecarboxamide + L-Glutamine <=> D-erythro-1-(Imidazol-4-yl)glycerol 3-phosphate + 1-(5'-Phosphoribosyl)-5-amino-4-imidazolecarboxamide + L-Glutamate (R04558, EC 4.3.2.10). Catalysed by imidazole glycerol-phosphate synthase subunit HisF: hisF (BOBLI757_473); imidazole glycerol-phosphate synthase subunit HisH: hisH (BOBLI757_471).
(6) D-erythro-1-(Imidazol-4-yl)glycerol 3-phosphate <=> 3-(Imidazol-4-yl)-2-oxopropyl phosphate. D-erythro-1-(Imidazol-4-yl)glycerol 3-phosphate <=> 3-(Imidazol-4-yl)-2-oxopropyl phosphate + H2O (R03457, EC 4.2.1.19). Catalysed by imidazoleglycerol-phosphate dehydratase / histidinol-phosphatase: hisB (BOBLI757_470).
(7) 3-(Imidazol-4-yl)-2-oxopropyl phosphate <=> L-Histidinol phosphate. L-Histidinol phosphate + 2-Oxoglutarate <=> 3-(Imidazol-4-yl)-2-oxopropyl phosphate + L-Glutamate (R03243, EC 2.6.1.9). Catalysed by histidinol-phosphate aminotransferase: hisC (BOBLI757_469).
(8) L-Histidinol phosphate <=> L-Histidinol. L-Histidinol phosphate + H2O <=> L-Histidinol + Orthophosphate (R03013, EC 3.1.3.15). Catalysed by imidazoleglycerol-phosphate dehydratase / histidinol-phosphatase: hisB.
(9) L-Histidinol <=> L-Histidinal. L-Histidinol + NAD+ <=> L-Histidinal + NADH + H+ (R03012, EC 1.1.1.23). Catalysed by histidinol dehydrogenase: hisD (BOBLI757_468).
(10) L-Histidinal <=> L-Histidine. L-Histidinal + H2O + NAD+ <=> L-Histidine + NADH + H+ (R01163, EC 1.1.1.23). Catalysed by histidinol dehydrogenase: hisD.

## Shikimate pathway, phosphoenolpyruvate + erythrose-4P => chorismate (module M00022, complete in this genome)
(1) Phosphoenolpyruvate + D-Erythrose 4-phosphate <=> 2-Dehydro-3-deoxy-D-arabino-heptonate 7-phosphate. Phosphoenolpyruvate + D-Erythrose 4-phosphate + H2O <=> 2-Dehydro-3-deoxy-D-arabino-heptonate 7-phosphate + Orthophosphate (R01826, EC 2.5.1.54). Catalysed by 3-deoxy-7-phosphoheptulonate synthase: aroF (BOBLI757_178).
(2) 2-Dehydro-3-deoxy-D-arabino-heptonate 7-phosphate <=> 3-Dehydroquinate. 2-Dehydro-3-deoxy-D-arabino-heptonate 7-phosphate <=> 3-Dehydroquinate + Orthophosphate (R03083, EC 4.2.3.4). Catalysed by 3-dehydroquinate synthase: aroB (BOBLI757_578).
(3) 3-Dehydroquinate <=> 3-Dehydroshikimate. 3-Dehydroquinate <=> 3-Dehydroshikimate + H2O (R03084, EC 4.2.1.10). Catalysed by 3-dehydroquinate dehydratase II: aroQ (BOBLI757_295).
(4) 3-Dehydroshikimate <=> Shikimate. Shikimate + NADP+ <=> 3-Dehydroshikimate + NADPH + H+ (R02413, EC 1.1.1.25). Catalysed by shikimate dehydrogenase: aroE (BOBLI757_222).
(5) Shikimate <=> Shikimate 3-phosphate. ATP + Shikimate <=> ADP + Shikimate 3-phosphate (R02412, EC 2.7.1.71). Catalysed by shikimate kinase: aroK (BOBLI757_579).
(6) Shikimate 3-phosphate <=> 5-O-(1-Carboxyvinyl)-3-phosphoshikimate. Phosphoenolpyruvate + Shikimate 3-phosphate <=> Orthophosphate + 5-O-(1-Carboxyvinyl)-3-phosphoshikimate (R03460, EC 2.5.1.19). Catalysed by 3-phosphoshikimate 1-carboxyvinyltransferase: aroA (BOBLI757_385).
(7) 5-O-(1-Carboxyvinyl)-3-phosphoshikimate <=> Chorismate. 5-O-(1-Carboxyvinyl)-3-phosphoshikimate <=> Chorismate + Orthophosphate (R01714, EC 4.2.3.5). Catalysed by chorismate synthase: aroC (BOBLI757_505).

## Tryptophan biosynthesis, chorismate => tryptophan (module M00023, complete in this genome)
(1) Chorismate <=> Anthranilate. Chorismate + Ammonia <=> Anthranilate + Pyruvate + H2O (R00985, EC 4.1.3.27). Catalysed by anthranilate synthase component I: trpE (BOBLI757_429); anthranilate synthase component II: trpG (BOBLI757_430). Alternatively: Chorismate + L-Glutamine <=> Anthranilate + Pyruvate + L-Glutamate (R00986, EC 4.1.3.27). Catalysed by anthranilate synthase component I: trpE; anthranilate synthase component II: trpG.
(2) Anthranilate <=> N-(5-Phospho-D-ribosyl)anthranilate. N-(5-Phospho-D-ribosyl)anthranilate + Diphosphate <=> Anthranilate + 5-Phospho-alpha-D-ribose 1-diphosphate (R01073, EC 2.4.2.18). Catalysed by anthranilate phosphoribosyltransferase: trpD (BOBLI757_431).
(3) N-(5-Phospho-D-ribosyl)anthranilate <=> 1-(2-Carboxyphenylamino)-1-deoxy-D-ribulose 5-phosphate (R03509, EC 5.3.1.24). Catalysed by indole-3-glycerol phosphate synthase / phosphoribosylanthranilate isomerase: trpC (BOBLI757_432).
(4) 1-(2-Carboxyphenylamino)-1-deoxy-D-ribulose 5-phosphate <=> Indoleglycerol phosphate. 1-(2-Carboxyphenylamino)-1-deoxy-D-ribulose 5-phosphate <=> Indoleglycerol phosphate + CO2 + H2O (R03508, EC 4.1.1.48). Catalysed by indole-3-glycerol phosphate synthase / phosphoribosylanthranilate isomerase: trpC.
(5) Indoleglycerol phosphate <=> L-Tryptophan. L-Serine + Indoleglycerol phosphate <=> L-Tryptophan + D-Glyceraldehyde 3-phosphate + H2O (R02722, EC 4.2.1.20). Catalysed by tryptophan synthase alpha chain: trpA (BOBLI757_434); tryptophan synthase beta chain: trpB (BOBLI757_433).

## Threonine biosynthesis, aspartate => homoserine => threonine (module M00018, complete in this genome)
(1) L-Aspartate <=> 4-Phospho-L-aspartate. ATP + L-Aspartate <=> ADP + 4-Phospho-L-aspartate (R00480, EC 2.7.2.4). Catalysed by bifunctional aspartokinase / homoserine dehydrogenase 1: thrA (BOBLI757_112).
(2) 4-Phospho-L-aspartate <=> L-Aspartate 4-semialdehyde. L-Aspartate 4-semialdehyde + Orthophosphate + NADP+ <=> 4-Phospho-L-aspartate + NADPH + H+ (R02291, EC 1.2.1.11). Catalysed by aspartate-semialdehyde dehydrogenase: asd (BOBLI757_582).
(3) L-Aspartate 4-semialdehyde <=> L-Homoserine. L-Homoserine + NAD+ <=> L-Aspartate 4-semialdehyde + NADH + H+ (R01773, EC 1.1.1.3). Catalysed by bifunctional aspartokinase / homoserine dehydrogenase 1: thrA. Alternatively: L-Homoserine + NADP+ <=> L-Aspartate 4-semialdehyde + NADPH + H+ (R01775, EC 1.1.1.3). Catalysed by bifunctional aspartokinase / homoserine dehydrogenase 1: thrA.
(4) L-Homoserine <=> O-Phospho-L-homoserine. ATP + L-Homoserine <=> ADP + O-Phospho-L-homoserine (R01771, EC 2.7.1.39). Catalysed by homoserine kinase: thrB (BOBLI757_113).
(5) O-Phospho-L-homoserine <=> L-Threonine. O-Phospho-L-homoserine + H2O <=> L-Threonine + Orthophosphate (R01466, EC 4.2.3.1). Catalysed by threonine synthase: thrC (BOBLI757_114).

## Leucine biosynthesis, 2-oxoisovalerate => 2-oxoisocaproate (module M00432, complete in this genome)
(1) 3-Methyl-2-oxobutanoic acid + Acetyl-CoA <=> alpha-Isopropylmalate. alpha-Isopropylmalate + CoA <=> Acetyl-CoA + 3-Methyl-2-oxobutanoic acid + H2O (R01213, EC 2.3.3.13). Catalysed by 2-isopropylmalate synthase: leuA (BOBLI757_130).
(2) alpha-Isopropylmalate <=> (2R,3S)-3-Isopropylmalate. alpha-Isopropylmalate <=> 2-Isopropylmaleate + H2O (R03968, EC 4.2.1.33). Catalysed by 3-isopropylmalate/(R)-2-methylmalate dehydratase large subunit: leuC (BOBLI757_132); 3-isopropylmalate/(R)-2-methylmalate dehydratase small subunit: leuD (BOBLI757_133). Then: (2R,3S)-3-Isopropylmalate <=> 2-Isopropylmaleate + H2O (R04001, EC 4.2.1.33). Catalysed by 3-isopropylmalate/(R)-2-methylmalate dehydratase large subunit: leuC; 3-isopropylmalate/(R)-2-methylmalate dehydratase small subunit: leuD.
(3) (2R,3S)-3-Isopropylmalate => 4-Methyl-2-oxopentanoate. (2R,3S)-3-Isopropylmalate + NAD+ <=> (2S)-2-Isopropyl-3-oxosuccinate + NADH + H+ (R04426, EC 1.1.1.85). Catalysed by 3-isopropylmalate dehydrogenase: leuB (BOBLI757_131). Then: 4-Methyl-2-oxopentanoate + CO2 <=> (2S)-2-Isopropyl-3-oxosuccinate (R01652). Non-enzymatic.

## Cysteine biosynthesis, serine => cysteine (module M00021, complete in this genome)
(1) L-Serine <=> O-Acetyl-L-serine. L-Serine + Acetyl-CoA <=> O-Acetyl-L-serine + CoA (R00586, EC 2.3.1.30). Catalysed by serine O-acetyltransferase: cysE (BOBLI757_612).
(2) O-Acetyl-L-serine + Hydrogen sulfide <=> L-Cysteine. O-Acetyl-L-serine + Hydrogen sulfide <=> L-Cysteine + Acetate (R00897, EC 2.5.1.47). Catalysed by cysteine synthase: cysK (BOBLI757_512).

## Ubiquinone biosynthesis, prokaryotes, chorismate (+ polyprenyl-PP) => ubiquinol (module M00117, partly present)
(1) Chorismate <=> 4-Hydroxybenzoate. Reaction R01302. No gene is listed for this step.
(2) 4-Hydroxybenzoate + all-trans-Polyprenyl diphosphate <=> 4-Hydroxy-3-polyprenylbenzoate. all-trans-Polyprenyl diphosphate + 4-Hydroxybenzoate <=> 4-Hydroxy-3-polyprenylbenzoate + Diphosphate (R05000, EC 2.5.1.39). Catalysed by 4-hydroxybenzoate polyprenyltransferase: ubiA (BOBLI757_025).
(3) 4-Hydroxy-3-polyprenylbenzoate <=> 2-Polyprenylphenol. 2-Polyprenylphenol + CO2 <=> 4-Hydroxy-3-polyprenylbenzoate (R04985, EC 4.1.1.98). Catalysed by 4-hydroxy-3-polyprenylbenzoate decarboxylase: ubiD (BOBLI757_633); flavin prenyltransferase: ubiX (BOBLI757_378).
(4) 2-Polyprenylphenol <=> 2-Polyprenyl-6-hydroxyphenol. 2-Polyprenylphenol + NADPH + H+ + Oxygen <=> 2-Polyprenyl-6-hydroxyphenol + NADP+ + H2O (R08768, EC 1.14.13.240). Catalysed by 2-polyprenylphenol 6-hydroxylase: visC (BOBLI757_260).
(5) 2-Polyprenyl-6-hydroxyphenol <=> 2-Polyprenyl-6-methoxyphenol. 2-Polyprenyl-6-hydroxyphenol + S-Adenosyl-L-methionine <=> 2-Polyprenyl-6-methoxyphenol + S-Adenosyl-L-homocysteine (R08769, EC 2.1.1.222). Catalysed by 2-polyprenyl-6-hydroxyphenyl methylase / 3-demethylubiquinone-9 3-methyltransferase: ubiG (BOBLI757_482).
(6) 2-Polyprenyl-6-methoxyphenol <=> 2-Methoxy-6-all-trans-polyprenyl-1,4-benzoquinol. 2-Polyprenyl-6-methoxyphenol + Oxygen <=> 2-Methoxy-6-all-trans-polyprenyl-1,4-benzoquinol + H2O (R12658, EC 1.14.13.-). Catalysed by 2-octaprenyl-6-methoxyphenol hydroxylase: ubiH (BOBLI757_259).
(7) 2-Methoxy-6-all-trans-polyprenyl-1,4-benzoquinol <=> 5-Methoxy-2-methyl-3-(all-trans-polyprenyl)benzene-1,4-diol. S-Adenosyl-L-methionine + 2-Methoxy-6-all-trans-polyprenyl-1,4-benzoquinol <=> S-Adenosyl-L-homocysteine + 5-Methoxy-2-methyl-3-(all-trans-polyprenyl)benzene-1,4-diol (R09737, EC 2.1.1.201). Catalysed by demethylmenaquinone methyltransferase / 2-methoxy-6-polyprenyl-1,4-benzoquinol methylase: ubiE (BOBLI757_635).
(8) 5-Methoxy-2-methyl-3-(all-trans-polyprenyl)benzene-1,4-diol <=> 3-Demethylubiquinol. 5-Methoxy-2-methyl-3-(all-trans-polyprenyl)benzene-1,4-diol + Reduced acceptor + Oxygen <=> 3-Demethylubiquinol + Acceptor + H2O (R12067, EC 1.14.99.60). Catalysed by 3-demethoxyubiquinol 3-hydroxylase: ubiF (BOBLI757_322).
(9) 3-Demethylubiquinol <=> Ubiquinol. S-Adenosyl-L-methionine + 3-Demethylubiquinol <=> S-Adenosyl-L-homocysteine + Ubiquinol (R12657, EC 2.1.1.64). Catalysed by 2-polyprenyl-6-hydroxyphenyl methylase / 3-demethylubiquinone-9 3-methyltransferase: ubiG.

## C5 isoprenoid biosynthesis, non-mevalonate pathway (module M00096, partly present)
(1) D-Glyceraldehyde 3-phosphate + Pyruvate <=> 1-Deoxy-D-xylulose 5-phosphate. Pyruvate + D-Glyceraldehyde 3-phosphate <=> 1-Deoxy-D-xylulose 5-phosphate + CO2 (R05636, EC 2.2.1.7). Catalysed by 1-deoxy-D-xylulose-5-phosphate synthase: dxs (BOBLI757_237).
(2) 1-Deoxy-D-xylulose 5-phosphate <=> 2-C-Methyl-D-erythritol 4-phosphate. 2-C-Methyl-D-erythritol 4-phosphate + NADP+ <=> 1-Deoxy-D-xylulose 5-phosphate + NADPH + H+ (R05688, EC 1.1.1.267). Catalysed by 1-deoxy-D-xylulose-5-phosphate reductoisomerase: dxr (BOBLI757_277).
(3) 2-C-Methyl-D-erythritol 4-phosphate <=> 4-(Cytidine 5'-diphospho)-2-C-methyl-D-erythritol. 2-C-Methyl-D-erythritol 4-phosphate + CTP <=> 4-(Cytidine 5'-diphospho)-2-C-methyl-D-erythritol + Diphosphate (R05633, EC 2.7.7.60). Catalysed by 2-C-methyl-D-erythritol 4-phosphate cytidylyltransferase: ispD (BOBLI757_166).
(4) 4-(Cytidine 5'-diphospho)-2-C-methyl-D-erythritol <=> 2-Phospho-4-(cytidine 5'-diphospho)-2-C-methyl-D-erythritol. 4-(Cytidine 5'-diphospho)-2-C-methyl-D-erythritol + ATP <=> 2-Phospho-4-(cytidine 5'-diphospho)-2-C-methyl-D-erythritol + ADP (R05634, EC 2.7.1.148). Catalysed by 4-diphosphocytidyl-2-C-methyl-D-erythritol kinase: ispE (BOBLI757_352).
(5) 2-Phospho-4-(cytidine 5'-diphospho)-2-C-methyl-D-erythritol <=> 2-C-Methyl-D-erythritol 2,4-cyclodiphosphate. 2-Phospho-4-(cytidine 5'-diphospho)-2-C-methyl-D-erythritol <=> 2-C-Methyl-D-erythritol 2,4-cyclodiphosphate + CMP (R05637, EC 4.6.1.12). Catalysed by 2-C-methyl-D-erythritol 2,4-cyclodiphosphate synthase: ispF (BOBLI757_167).
(6) 2-C-Methyl-D-erythritol 2,4-cyclodiphosphate <=> 1-Hydroxy-2-methyl-2-butenyl 4-diphosphate. 2-C-Methyl-D-erythritol 2,4-cyclodiphosphate + 2 Reduced ferredoxin <=> 1-Hydroxy-2-methyl-2-butenyl 4-diphosphate + H2O + 2 Oxidized ferredoxin (R08689, EC 1.17.7.1). Catalysed by (E)-4-hydroxy-3-methylbut-2-enyl-diphosphate synthase: ispG (BOBLI757_536). Alternatively: 1-Hydroxy-2-methyl-2-butenyl 4-diphosphate + H2O + Oxidized flavodoxin <=> 2-C-Methyl-D-erythritol 2,4-cyclodiphosphate + Reduced flavodoxin (R10859, EC 1.17.7.3). Catalysed by (E)-4-hydroxy-3-methylbut-2-enyl-diphosphate synthase: ispG.
(7) 1-Hydroxy-2-methyl-2-butenyl 4-diphosphate <=> Isopentenyl diphosphate. 1-Hydroxy-2-methyl-2-butenyl 4-diphosphate + 2 Reduced ferredoxin + 2 H+ <=> Isopentenyl diphosphate + 2 Oxidized ferredoxin + H2O (R05884, EC 1.17.7.4). Catalysed by 4-hydroxy-3-methylbut-2-en-1-yl diphosphate reductase: ispH (BOBLI757_121).
(8) Isopentenyl diphosphate <=> Dimethylallyl diphosphate. Reaction R01123. No gene is listed for this step.

## Lysine biosynthesis, DAP aminotransferase pathway, aspartate => lysine (module M00527, partly present)
(1) L-Aspartate <=> 4-Phospho-L-aspartate. Reaction R00480 (thrA), as in step 1 of module M00018.
(2) 4-Phospho-L-aspartate <=> L-Aspartate 4-semialdehyde. Reaction R02291 (asd), as in step 2 of module M00018.
(3) L-Aspartate 4-semialdehyde <=> (2S,4S)-4-Hydroxy-2,3,4,5-tetrahydrodipicolinate. L-Aspartate 4-semialdehyde + Pyruvate <=> (2S,4S)-4-Hydroxy-2,3,4,5-tetrahydrodipicolinate + H2O (R10147, EC 4.3.3.7). Catalysed by 4-hydroxy-tetrahydrodipicolinate synthase: dapA (BOBLI757_522).
(4) (2S,4S)-4-Hydroxy-2,3,4,5-tetrahydrodipicolinate <=> 2,3,4,5-Tetrahydrodipicolinate. 2,3,4,5-Tetrahydrodipicolinate + NAD+ + H2O <=> (2S,4S)-4-Hydroxy-2,3,4,5-tetrahydrodipicolinate + NADH + H+ (R04198, EC 1.17.1.8). Catalysed by 4-hydroxy-tetrahydrodipicolinate reductase: dapB (BOBLI757_122). Alternatively: 2,3,4,5-Tetrahydrodipicolinate + NADP+ + H2O <=> (2S,4S)-4-Hydroxy-2,3,4,5-tetrahydrodipicolinate + NADPH + H+ (R04199, EC 1.17.1.8). Catalysed by 4-hydroxy-tetrahydrodipicolinate reductase: dapB.
(5) 2,3,4,5-Tetrahydrodipicolinate <=> LL-2,6-Diaminoheptanedioate. Reaction R07613. No gene is listed for this step.
(6) LL-2,6-Diaminoheptanedioate <=> meso-2,6-Diaminoheptanedioate (R02735, EC 5.1.1.7). Catalysed by diaminopimelate epimerase: dapF (BOBLI757_588).
(7) meso-2,6-Diaminoheptanedioate <=> L-Lysine. meso-2,6-Diaminoheptanedioate <=> L-Lysine + CO2 (R00451, EC 4.1.1.20). Catalysed by diaminopimelate decarboxylase: lysA (BOBLI757_264).

## Siroheme biosynthesis, glutamyl-tRNA => siroheme (module M00846, partly present)
(1) L-Glutamyl-tRNA(Glu) <=> (S)-4-Amino-5-oxopentanoate. Reaction R04109. No gene is listed for this step.
(2) (S)-4-Amino-5-oxopentanoate <=> 5-Aminolevulinate. Reaction R02272. No gene is listed for this step.
(3) 5-Aminolevulinate <=> Porphobilinogen. Reaction R00036. No gene is listed for this step.
(4) Porphobilinogen <=> Hydroxymethylbilane. 4 Porphobilinogen + H2O <=> Hydroxymethylbilane + 4 Ammonia (R00084, EC 2.5.1.61). Catalysed by hydroxymethylbilane synthase: hemC (BOBLI757_589).
(5) Hydroxymethylbilane <=> Uroporphyrinogen III. Hydroxymethylbilane <=> Uroporphyrinogen III + H2O (R03165, EC 4.2.1.75). Catalysed by uroporphyrinogen-III synthase: hemD (BOBLI757_590).
(6) Uroporphyrinogen III <=> Precorrin 2. 2 S-Adenosyl-L-methionine + Uroporphyrinogen III <=> 2 S-Adenosyl-L-homocysteine + Precorrin 2 (R03194, EC 2.1.1.107). Catalysed by uroporphyrin-III C-methyltransferase / precorrin-2 dehydrogenase / sirohydrochlorin ferrochelatase: cysG (BOBLI757_161).
(7) Precorrin 2 <=> Sirohydrochlorin. Precorrin 2 + NAD+ <=> Sirohydrochlorin + NADH + H+ (R03947, EC 1.3.1.76). Catalysed by uroporphyrin-III C-methyltransferase / precorrin-2 dehydrogenase / sirohydrochlorin ferrochelatase: cysG.
(8) Sirohydrochlorin <=> Siroheme. Siroheme + 2 H+ <=> Fe2+ + Sirohydrochlorin (R02864, EC 4.99.1.4). Catalysed by uroporphyrin-III C-methyltransferase / precorrin-2 dehydrogenase / sirohydrochlorin ferrochelatase: cysG.

## Phenylalanine biosynthesis, chorismate => phenylpyruvate => phenylalanine (module M00024, partly present)
(1) Chorismate <=> Prephenate (R01715, EC 5.4.99.5). Catalysed by chorismate mutase / prephenate dehydratase: pheA (BOBLI757_180); chorismate mutase / prephenate dehydrogenase: tyrA (BOBLI757_179).
(2) Prephenate <=> Phenylpyruvate. Prephenate <=> Phenylpyruvate + H2O + CO2 (R01373, EC 4.2.1.51). Catalysed by chorismate mutase / prephenate dehydratase: pheA.
(3) Phenylpyruvate <=> L-Phenylalanine. L-Phenylalanine + 2-Oxoglutarate <=> Phenylpyruvate + L-Glutamate (R00694, EC 2.6.1.1, 2.6.1.9). Catalysed by aspartate aminotransferase: aspC (BOBLI757_424); histidinol-phosphate aminotransferase: hisC.

## C10-C20 isoprenoid biosynthesis, bacteria (module M00364, partly present)
(1) Dimethylallyl diphosphate + Isopentenyl diphosphate <=> Geranyl diphosphate. Dimethylallyl diphosphate + Isopentenyl diphosphate <=> Diphosphate + Geranyl diphosphate (R01658, EC 2.5.1.1). Catalysed by farnesyl diphosphate synthase: ispA (BOBLI757_238).
(2) Geranyl diphosphate + Isopentenyl diphosphate <=> trans,trans-Farnesyl diphosphate. Geranyl diphosphate + Isopentenyl diphosphate <=> Diphosphate + trans,trans-Farnesyl diphosphate (R02003, EC 2.5.1.10). Catalysed by farnesyl diphosphate synthase: ispA.
(3) trans,trans-Farnesyl diphosphate + Isopentenyl diphosphate <=> Geranylgeranyl diphosphate. Reaction R02061. No gene is listed for this step.
